Galactose metabolism - Legionella pneumophila subsp. pneumophila Thunder Bay
KEGG pathway lpm00052
Organism: Legionella pneumophila subsp. pneumophila Thunder Bay (Prokaryotes > Bacteria > other Gammaproteobacteria > Legionella)
Projected from a reference pathway through KEGG orthologs, so not all of it need apply to this organism.
Class: Metabolism > Carbohydrate metabolism

Reactions:
* UDP-alpha-D-galactose <=> UDP-glucose. UDP-glucose <=> UDP-alpha-D-galactose (R00291, EC 5.1.3.2). Catalysed by UDP-glucose 4-epimerase: LP6_0817.
* D-Tagatose 6-phosphate <=> D-Tagatose 1,6-bisphosphate. D-Tagatose 6-phosphate + ATP <=> D-Tagatose 1,6-bisphosphate + ADP (R03236, EC 2.7.1.11). Catalysed by ATP-dependent phosphofructokinase / diphosphate-dependent phosphofructokinase: pfkA (LP6_1892).
* alpha-D-Glucose <=> alpha-D-Glucose 6-phosphate. ATP + alpha-D-Glucose <=> ADP + alpha-D-Glucose 6-phosphate (R01786, EC 2.7.1.2). Catalysed by glucokinase: glk (LP6_0412).
* D-Glucose 1-phosphate <=> alpha-D-Glucose 6-phosphate (R00959, EC 5.4.2.2). Catalysed by phosphomannomutase / phosphoglucomutase: algC (LP6_2516).
